A KEGG organism pathway
Organism: Leifsonia xyli subsp. cynodontis DSM 46306 (Prokaryotes > Bacteria > Actinomycetota > Leifsonia)
Projected from a reference pathway through KEGG orthologs, so not all of it need apply to this organism.

Reaction sequence 1
(1) beta-D-Glucose 6-phosphate => D-Glucono-1,5-lactone 6-phosphate. beta-D-Glucose 6-phosphate + NADP+ <=> D-Glucono-1,5-lactone 6-phosphate + NADPH + H+ (R02736, EC 1.1.1.363, 1.1.1.49). Catalysed by glucose-6-phosphate 1-dehydrogenase: O159_12710. Alternatively: beta-D-Glucose 6-phosphate + NAD+ <=> D-Glucono-1,5-lactone 6-phosphate + NADH + H+ (R10907, EC 1.1.1.363). Catalysed by glucose-6-phosphate 1-dehydrogenase: O159_12710.
(2) D-Glucono-1,5-lactone 6-phosphate => 6-Phospho-D-gluconate. D-Glucono-1,5-lactone 6-phosphate + H2O <=> 6-Phospho-D-gluconate (R02035, EC 3.1.1.31). Catalysed by 6-phosphogluconolactonase: O159_12690; 6-phosphogluconolactonase: O159_00980.
(3) 6-Phospho-D-gluconate => D-Ribulose 5-phosphate. 6-Phospho-D-gluconate + NADP+ <=> D-Ribulose 5-phosphate + CO2 + NADPH + H+ (R01528, EC 1.1.1.44). Catalysed by 6-phosphogluconate dehydrogenase: O159_00030, O159_20000. Alternatively: 6-Phospho-D-gluconate + NAD+ <=> D-Ribulose 5-phosphate + CO2 + NADH + H+ (R10221, EC 1.1.1.343). Catalysed by 6-phosphogluconate dehydrogenase: O159_00030, O159_20000.
(4) D-Ribulose 5-phosphate <=> D-Xylulose 5-phosphate (R01529, EC 5.1.3.1). Catalysed by ribulose-phosphate 3-epimerase: O159_12260.
(5) From the product of step 3: D-Ribulose 5-phosphate <=> D-Ribose 5-phosphate. D-Ribose 5-phosphate <=> D-Ribulose 5-phosphate (R01056, EC 5.3.1.6). Catalysed by ribose 5-phosphate isomerase B: O159_15410.
(6) D-Ribose 5-phosphate + D-Xylulose 5-phosphate <=> Sedoheptulose 7-phosphate + D-Glyceraldehyde 3-phosphate. Sedoheptulose 7-phosphate + D-Glyceraldehyde 3-phosphate <=> D-Ribose 5-phosphate + D-Xylulose 5-phosphate (R01641, EC 2.2.1.1). Catalysed by transketolase: O159_12740.
(7) Sedoheptulose 7-phosphate + D-Glyceraldehyde 3-phosphate <=> D-Erythrose 4-phosphate + D-Fructose 6-phosphate (R08575, EC 2.2.1.2). Catalysed by transaldolase: O159_12730.
(8) D-Erythrose 4-phosphate + D-Xylulose 5-phosphate <=> D-Fructose 6-phosphate + D-Glyceraldehyde 3-phosphate. D-Fructose 6-phosphate + D-Glyceraldehyde 3-phosphate <=> D-Erythrose 4-phosphate + D-Xylulose 5-phosphate (R01067, EC 2.2.1.1). Catalysed by transketolase: O159_12740.
(9) D-Fructose 6-phosphate <=> alpha-D-Glucose 6-phosphate. alpha-D-Glucose 6-phosphate <=> D-Fructose 6-phosphate (R13199, EC 5.3.1.9). Catalysed by glucose-6-phosphate isomerase: O159_12720.
(10) alpha-D-Glucose 6-phosphate <=> beta-D-Glucose 6-phosphate (R02739, EC 5.3.1.9). Catalysed by glucose-6-phosphate isomerase: O159_12720.

Reaction sequence 2 (genes listed for only part of it)
(1) D-Ribulose 5-phosphate + Formaldehyde <=> D-arabino-Hex-3-ulose 6-phosphate. Reaction R05338. No gene is listed for this step.
(2) D-arabino-Hex-3-ulose 6-phosphate <=> D-Fructose 6-phosphate. Reaction R05339. No gene is listed for this step.
(3) D-Fructose 6-phosphate => D-Fructose 1,6-bisphosphate. ATP + D-Fructose 6-phosphate <=> ADP + D-Fructose 1,6-bisphosphate (R00756, EC 2.7.1.11). Catalysed by ATP-dependent phosphofructokinase / diphosphate-dependent phosphofructokinase: O159_08050.
(4) D-Fructose 1,6-bisphosphate <=> D-Glyceraldehyde 3-phosphate. D-Fructose 1,6-bisphosphate <=> Glycerone phosphate + D-Glyceraldehyde 3-phosphate (R01068, EC 4.1.2.13). Catalysed by fructose-bisphosphate aldolase, class II: O159_05910, O159_19160.

Further reactions
2-Dehydro-3-deoxy-6-phospho-D-gluconate <=> D-Glyceraldehyde 3-phosphate + Pyruvate (R05605, EC 4.1.2.14). Catalysed by 2-dehydro-3-deoxyphosphogluconate aldolase / (4S)-4-hydroxy-2-oxoglutarate aldolase: O159_00810.
D-Ribose 5-phosphate <=> 5-Phospho-alpha-D-ribose 1-diphosphate. ATP + D-Ribose 5-phosphate <=> AMP + 5-Phospho-alpha-D-ribose 1-diphosphate (R01049, EC 2.7.6.1). Catalysed by ribose-phosphate pyrophosphokinase: O159_07200.
2-Dehydro-3-deoxy-D-gluconate => 2-Dehydro-3-deoxy-6-phospho-D-gluconate. ATP + 2-Dehydro-3-deoxy-D-gluconate <=> ADP + 2-Dehydro-3-deoxy-6-phospho-D-gluconate (R01541, EC 2.7.1.45). Catalysed by 2-dehydro-3-deoxygluconokinase: O159_00770, O159_25550.
D-Fructose 6-phosphate <=> D-Fructose 1,6-bisphosphate. Diphosphate + D-Fructose 6-phosphate <=> Orthophosphate + D-Fructose 1,6-bisphosphate (R00764, EC 2.7.1.90). Catalysed by ATP-dependent phosphofructokinase / diphosphate-dependent phosphofructokinase: O159_08050.
D-Fructose 1,6-bisphosphate => D-Fructose 6-phosphate. D-Fructose 1,6-bisphosphate + H2O <=> D-Fructose 6-phosphate + Orthophosphate (R00762, EC 3.1.3.11). Catalysed by fructose-1,6-bisphosphatase II: O159_19150.
alpha-D-Glucose 6-phosphate <=> beta-D-Fructose 6-phosphate (R02740, EC 5.3.1.9). Catalysed by glucose-6-phosphate isomerase: O159_12720.
D-Gluconic acid => 6-Phospho-D-gluconate. ATP + D-Gluconic acid <=> ADP + 6-Phospho-D-gluconate (R01737, EC 2.7.1.12). Catalysed by gluconokinase: O159_19830.
alpha-D-Ribose 1-phosphate <=> D-Ribose 5-phosphate (R01057, EC 5.4.2.2). Catalysed by phosphoglucomutase: O159_25680.
2-Deoxy-D-ribose 5-phosphate <=> D-Glyceraldehyde 3-phosphate. 2-Deoxy-D-ribose 5-phosphate <=> D-Glyceraldehyde 3-phosphate + Acetaldehyde (R01066, EC 4.1.2.4). Catalysed by deoxyribose-phosphate aldolase: O159_07850.

This pathway is Pentose phosphate pathway - Leifsonia xyli subsp. cynodontis DSM 46306.
KEGG pathway lxy00030
Class: Metabolism > Carbohydrate metabolism

Modules complete in this genome
Pentose phosphate pathway (Pentose phosphate cycle) (M00004)
PRPP biosynthesis, ribose-5P => PRPP (M00005)
Pentose phosphate pathway, oxidative phase, glucose-6P => ribulose-5P (M00006)
Pentose phosphate pathway, non-oxidative phase, fructose-6P => ribose-5P (M00007)
